A KEGG organism pathway
Organism: Campylobacter jejuni subsp. jejuni ICDCCJ07001 (Prokaryotes > Bacteria > Campylobacterota > Campylobacter)
The steps and any description are KEGG's general ones. This genome's genes are matched to them by orthology.

[Reaction sequence 1]
1) Acetyl-CoA <=> Acetyl phosphate. Acetyl-CoA + Orthophosphate <=> CoA + Acetyl phosphate (R00230, EC 2.3.1.8). Catalysed by phosphate acetyltransferase: ICDCCJ07001_625.
2) Acetyl phosphate <=> Acetate. ATP + Acetate <=> ADP + Acetyl phosphate (R00315, EC 2.7.2.1). Catalysed by acetate kinase: ICDCCJ07001_626.

[Further reactions]
  Pyruvate <=> Acetyl-CoA. 2 Reduced ferredoxin + Acetyl-CoA + CO2 + 2 H+ <=> 2 Oxidized ferredoxin + Pyruvate + CoA (R01196, EC 1.2.7.1, 1.2.7.11). Catalysed by 2-oxoglutarate/2-oxoacid ferredoxin oxidoreductase subunit alpha: ICDCCJ07001_483; 2-oxoglutarate/2-oxoacid ferredoxin oxidoreductase subunit beta: ICDCCJ07001_484; pyruvate-ferredoxin/flavodoxin oxidoreductase: ICDCCJ07001_1406.
  Pyruvate <=> Acetyl-CoA. Pyruvate + CoA + Oxidized flavodoxin <=> Acetyl-CoA + CO2 + Reduced flavodoxin (R10866, EC 1.2.8.1). Catalysed by pyruvate-ferredoxin/flavodoxin oxidoreductase: ICDCCJ07001_1406.
  (S)-Malate <=> Pyruvate + CO2. (S)-Malate + NADP+ <=> Pyruvate + CO2 + NADPH + H+ (R00216, EC 1.1.1.40). Catalysed by malate dehydrogenase (oxaloacetate-decarboxylating)(NADP+): ICDCCJ07001_1235.
  Oxaloacetate <=> (S)-Malate. (S)-Malate + NAD+ <=> Oxaloacetate + NADH + H+ (R00342, EC 1.1.1.37). Catalysed by malate dehydrogenase: ICDCCJ07001_479.
  Phosphoenolpyruvate => Pyruvate. ATP + Pyruvate <=> ADP + Phosphoenolpyruvate (R00200, EC 2.7.1.40). Catalysed by pyruvate kinase: ICDCCJ07001_359.
  Acetate <=> Acetyl adenylate. ATP + Acetate <=> Diphosphate + Acetyl adenylate (R00316, EC 6.2.1.1). Catalysed by acetyl-CoA synthetase: ICDCCJ07001_1456.
  Acetyl adenylate <=> Acetyl-CoA. Acetyl adenylate + CoA <=> AMP + Acetyl-CoA (R00236, EC 6.2.1.1). Catalysed by acetyl-CoA synthetase: ICDCCJ07001_1456.
  Pyruvate => Oxaloacetate. ATP + Pyruvate + HCO3- <=> ADP + Orthophosphate + Oxaloacetate (R00344, EC 6.4.1.1). Catalysed by pyruvate carboxylase subunit A: ICDCCJ07001_999; pyruvate carboxylase subunit B: ICDCCJ07001_885.
  Acetyl-CoA => Malonyl-CoA. ATP + Acetyl-CoA + HCO3- <=> ADP + Orthophosphate + Malonyl-CoA (R00742, EC 6.4.1.2). Catalysed by acetyl-CoA carboxylase, biotin carboxylase subunit: ICDCCJ07001_1238; acetyl-CoA carboxylase carboxyl transferase subunit alpha: ICDCCJ07001_408; acetyl-CoA carboxylase carboxyl transferase subunit beta: ICDCCJ07001_120; acetyl-CoA carboxylase biotin carboxyl carrier protein: ICDCCJ07001_1239.
  Acetyl-CoA => alpha-Isopropylmalate. alpha-Isopropylmalate + CoA <=> Acetyl-CoA + 3-Methyl-2-oxobutanoic acid + H2O (R01213, EC 2.3.3.13). Catalysed by 2-isopropylmalate synthase: ICDCCJ07001_490, ICDCCJ07001_1624.
  (R)-Lactate => Pyruvate. (R)-Lactate + Acceptor <=> Pyruvate + Reduced acceptor (R00297, EC 1.1.99.6). Catalysed by D-lactate dehydrogenase: ICDCCJ07001_1497.
  Oxaloacetate <=> Phosphoenolpyruvate. ATP + Oxaloacetate <=> ADP + Phosphoenolpyruvate + CO2 (R00341, EC 4.1.1.49). Catalysed by phosphoenolpyruvate carboxykinase (ATP): ICDCCJ07001_884.
  Phosphoenolpyruvate => Pyruvate. Nucleoside triphosphate + Pyruvate <=> NDP + Phosphoenolpyruvate (R02320, EC 2.7.1.40). Catalysed by pyruvate kinase: ICDCCJ07001_359.
  (S)-Malate <=> Fumarate. (S)-Malate <=> Fumarate + H2O (R01082, EC 4.2.1.2). Catalysed by fumarate hydratase, class II: ICDCCJ07001_1300.
  Fumarate => Succinate. Quinone + Succinate <=> Hydroquinone + Fumarate (R02164, EC 1.3.5.1). Catalysed by succinate dehydrogenase flavoprotein subunit: ICDCCJ07001_373; succinate dehydrogenase iron-sulfur subunit: ICDCCJ07001_374; succinate dehydrogenase subunit C: ICDCCJ07001_372.
  (S)-Malate <=> Oxaloacetate. (S)-Malate + FAD <=> Oxaloacetate + FADH2 (R01257, EC 1.1.5.4). Catalysed by malate dehydrogenase (quinone): ICDCCJ07001_360.
  (S)-Lactate <=> Pyruvate. (S)-Lactate + NAD+ <=> Pyruvate + NADH + H+ (R00703, EC 1.1.1.27). Catalysed by L-lactate dehydrogenase: ICDCCJ07001_1120.
  Ethanol <=> Acetaldehyde. Ethanol + NADP+ <=> Acetaldehyde + NADPH + H+ (R00746, EC 1.1.1.2). Catalysed by alcohol dehydrogenase (NADP+): ICDCCJ07001_1467.
  (R)-S-Lactoylglutathione => (R)-Lactate. (R)-S-Lactoylglutathione + H2O <=> Glutathione + (R)-Lactate (R01736, EC 3.1.2.6). Catalysed by hydroxyacylglutathione hydrolase: ICDCCJ07001_782.

[Compounds on the reference map, across all species]
Pyruvate; Acetyl-CoA; Acetate; Oxaloacetate; Succinate; Formate; Thiamin diphosphate; Phosphoenolpyruvate; Malonyl-CoA; Acetaldehyde; Fumarate; (S)-Malate; (S)-Lactate; Acetyl phosphate; (R)-Lactate; Acetoacetyl-CoA; (S)-Lactaldehyde; Ethanol; Methylglyoxal; (R)-Lactaldehyde; (R)-2-Hydroxybutane-1,2,4-tricarboxylate; (R)-2-Ethylmalate; alpha-Isopropylmalate; Acetylenedicarboxylate; (R)-S-Lactoylglutathione; 2-Hydroxyethylenedicarboxylate; 2-(alpha-Hydroxyethyl)thiamine diphosphate; Acetyl adenylate; 2-Propylmalate; Enzyme N6-(lipoyl)lysine; Enzyme N6-(dihydrolipoyl)lysine; [Dihydrolipoyllysine-residue acetyltransferase] S-acetyldihydrolipoyllysine

Name of this pathway: Pyruvate metabolism - Campylobacter jejuni subsp. jejuni ICDCCJ07001
KEGG pathway cjn00620
Class: Metabolism > Carbohydrate metabolism

[Modules complete in this genome]
  Phosphate acetyltransferase-acetate kinase pathway, acetyl-CoA => acetate (M00579)
  Pyruvate oxidation, pyruvate => acetyl-CoA (M00307)

[Related pathways]
  Glycolysis / Gluconeogenesis; Citrate cycle (TCA cycle); Fatty acid biosynthesis; Alanine, aspartate and glutamate metabolism; Glycine, serine and threonine metabolism; Valine, leucine and isoleucine biosynthesis; Lysine biosynthesis; Glyoxylate and dicarboxylate metabolism; Propanoate metabolism; Butanoate metabolism; Nicotinate and nicotinamide metabolism
